m9-EX_fru_e:10.0-deletion_CraContext_Model (extrevaro/e-merlin): Inorganic Ion Transport and Metabolism
Organism: Escherichia coli str. K-12 substr. MG1655
54 reactions and 66 genes.
The model file names no subsystems; reactions are grouped by the subsystem or pathway that their identifiers have in BiGG, VMH, KEGG or MetaCyc, so a group may be only a fragment of its pathway.

1. Calcium / sodium antiporter (1:1)
   Calcium [cytosol] + Sodium [periplasm] <=> Calcium [periplasm] + Sodium [cytosol]
   Genes: yrbG

2. Chloride transport out via proton antiport (2:1) (periplasm)
   2 Chloride [periplasm] + H+ [cytosol] => 2 Chloride [cytosol] + H+ [periplasm]
   Genes: clcA or clcB

3. Copper (Cu +1) ABC transporter (periplasm), EC 3.6.3.54
   ATP C10H12N5O13P3 [cytosol] + Cu+ [cytosol] + H2O [cytosol] => ADP C10H12N5O10P2 [cytosol] + Cu+ [periplasm] + H+ [cytosol] + Phosphate [cytosol]
   Genes: copA

4. Enterochelin Esterase, EC 3.1.1
   Enterochelin + 3 H2O => 3 2,3-dihydroxybenzoylserine + 3 H+  (cytosol)
   Genes: fes

5. FMNH2-dependent monooxygenase, EC 1.14.14.5
   Reduced FMN + Isethionic acid + O2 => FMN C17H19N4O9P + Glycolaldehyde + H2O + H+ + Sulfite  (cytosol)
   Genes: ssuD

6. FMNH2-dependent monooxygenase (methanesulfonate), EC 1.14.14.34, 1.14.14.5, 1.14.14.
   Reduced FMN + Methanesulfonate + O2 => Formaldehyde + FMN C17H19N4O9P + H2O + H+ + Sulfite  (cytosol)
   Genes: ssuD

7. FMNH2-dependent monooxygenase (ethanesulfonate)
   Ethanesulfonate + Reduced FMN + O2 => Acetaldehyde + FMN C17H19N4O9P + H2O + H+ + Sulfite  (cytosol)
   Genes: ssuD

8. FMNH2-dependent monooxygenase (butanesulfonate), EC 1.14.14.5
   Butanesulfonate + Reduced FMN + O2 => Butanal C4H8O + FMN C17H19N4O9P + H2O + H+ + Sulfite  (cytosol)
   Genes: ssuD

9. FMNH2-dependent monooxygenase (sulfoacetate)
   Reduced FMN + O2 + Sulfoacetate => FMN C17H19N4O9P + Glyoxylate + H2O + H+ + Sulfite  (cytosol)
   Genes: ssuD

10. Iron (II) transport via ABC system (periplasm)
   ATP C10H12N5O13P3 [cytosol] + Fe2+ [periplasm] + H2O [cytosol] => ADP C10H12N5O10P2 [cytosol] + Fe2+ [cytosol] + H+ [cytosol] + Phosphate [cytosol]
   Genes: feoB

11. Iron (II) transport in via proton symport (periplasm)
   Fe2+ [periplasm] + H+ [periplasm] => Fe2+ [cytosol] + H+ [cytosol]
   Genes: mntH

12. Iron (+2) transport in via permease (no H+)
   Fe2+ [periplasm] => Fe2+ [cytosol]
   Genes: zupT

13. Iron transport from ferric-dicitrate via ABC system (periplasm)
   ATP C10H12N5O13P3 [cytosol] + Fe(III)dicitrate [periplasm] + H2O [cytosol] => ADP C10H12N5O10P2 [cytosol] + 2 Citrate [cytosol] + Iron (Fe3+) [cytosol] + H+ [cytosol] + Phosphate [cytosol]
   Genes: fecE and fecD and fecC and fecB

14. Ferric 2,3-dihydroxybenzoylserine transport via ABC system (periplasm)
   ATP C10H12N5O13P3 [cytosol] + Ferric 2,3-dihydroxybenzoylserine [periplasm] + H2O [cytosol] => ADP C10H12N5O10P2 [cytosol] + Ferric 2,3-dihydroxybenzoylserine [cytosol] + H+ [cytosol] + Phosphate [cytosol]
   Genes: fepC and fepG and fepD and fepB

15. Ferric-dicitrate transport via ABC system (periplasm)
   ATP C10H12N5O13P3 [cytosol] + Fe(III)hydroxamate [periplasm] + H2O [cytosol] => ADP C10H12N5O10P2 [cytosol] + Fe(III)hydroxamate [cytosol] + H+ [cytosol] + Phosphate [cytosol]
   Genes: fhuC and fhuD and fhuB

16. Ferrichrome transport via ABC system (periplasm), EC 3.6.3.34
   ATP C10H12N5O13P3 [cytosol] + Ferrichrome [periplasm] + H2O [cytosol] => ADP C10H12N5O10P2 [cytosol] + Ferrichrome [cytosol] + H+ [cytosol] + Phosphate [cytosol]
   Genes: fhuC and fhuD and fhuB

17. Mercury (Hg+2) ABC transporter (periplasm)
   ATP C10H12N5O13P3 [cytosol] + H2O [cytosol] + Mercury charged 2 Hg [cytosol] => ADP C10H12N5O10P2 [cytosol] + H+ [cytosol] + Mercury charged 2 Hg [periplasm] + Phosphate [cytosol]
   Genes: zntA

18. Fe-enterobactin transport via ABC system (periplasm), EC 3.6.3.34
   ATP C10H12N5O13P3 [cytosol] + Fe-enterobactin [periplasm] + H2O [cytosol] => ADP C10H12N5O10P2 [cytosol] + Fe-enterobactin [cytosol] + H+ [cytosol] + Phosphate [cytosol]
   Genes: fepC and fepG and fepD and fepB

19. Enterochelin Esterase (Fe containing)
   Fe-enterobactin + 3 H2O => 3 2,3-dihydroxybenzoylserine + Iron (Fe3+) + 3 H+  (cytosol)
   Genes: fes

20. Enterochelin transport (secretion periplasm)
   Enterochelin [periplasm] + H+ [periplasm] => Enterochelin [extracellular space] + H+ [cytosol]
   Genes: tolC

21. Ferroxamine transport via ABC system (periplasm)
   ATP C10H12N5O13P3 [cytosol] + Generic ferrioxamine-Fe-III [periplasm] + H2O [cytosol] => ADP C10H12N5O10P2 [cytosol] + Generic ferrioxamine-Fe-III [cytosol] + H+ [cytosol] + Phosphate [cytosol]
   Genes: fhuC and fhuD and fhuB

22. Ferroxamine reductase
   FADH2 + 2 Generic ferrioxamine-Fe-III => FAD + 2 Fe2+ + 2 Ferroxamine minus Fe(3) + 2 H+  (cytosol)
   Genes: fhuF

23. Ferroxamine reductase
   2 Generic ferrioxamine-Fe-III + Reduced FMN => 2 Fe2+ + 2 Ferroxamine minus Fe(3) + FMN C17H19N4O9P + 2 H+  (cytosol)
   Genes: fhuF

24. Ferroxamine reductase
   2 Generic ferrioxamine-Fe-III + Reduced riboflavin => 2 Fe2+ + 2 Ferroxamine minus Fe(3) + 2 H+ + Riboflavin C17H20N4O6  (cytosol)
   Genes: fhuF

25. Magnesium (Mg+2) transport in/out via proton antiport (periplasm)
   2 H+ [cytosol] + Magnesium [periplasm] <=> 2 H+ [periplasm] + Magnesium [cytosol]

26. Molybdate transport via ABC system (periplasm), EC 3.6.3.29
   ATP C10H12N5O13P3 [cytosol] + H2O [cytosol] + Molybdate [periplasm] => ADP C10H12N5O10P2 [cytosol] + H+ [cytosol] + Molybdate [cytosol] + Phosphate [cytosol]
   Genes: (modA and modB and modC) or (cysA and cysW and cysU and cysP) or (cysA and cysW and cysU and sbp)

27. Ammonia reversible transport (periplasm)
   Ammonium [periplasm] <=> Ammonium [cytosol]
   Genes: amtB (can also be spontaneous)

28. Sodium proton antiporter (H:NA is 2) (periplasm)
   2 H+ [periplasm] + Sodium [cytosol] => 2 H+ [cytosol] + Sodium [periplasm]
   Genes: nhaA

29. O2 transport via diffusion (periplasm)
   O2 [periplasm] <=> O2 [cytosol]
   Genes: none (spontaneous)

30. Phosphate reversible transport via symport (periplasm)
   H+ [periplasm] + Phosphate [periplasm] <=> H+ [cytosol] + Phosphate [cytosol]
   Genes: pitB or pitA

31. Phosphate transport via ABC system (uptake, periplasm), EC 3.6.3.27
   ATP C10H12N5O13P3 [cytosol] + H2O [cytosol] + Phosphate [periplasm] => ADP C10H12N5O10P2 [cytosol] + H+ [cytosol] + 2 Phosphate [cytosol]
   Genes: pstB and pstA and pstC and pstS

32. Sulfate transport in via proton symport (periplasm to cytoplasm)
   H+ [periplasm] + Sulfate [periplasm] => H+ [cytosol] + Sulfate [cytosol]
   Genes: dauA

33. Cadmium (Cd+2) ABC transporter (periplasm), EC 3.6.3.3, 3.6.3.46
   ATP C10H12N5O13P3 [cytosol] + Cadmium [cytosol] + H2O [cytosol] => ADP C10H12N5O10P2 [cytosol] + Cadmium [periplasm] + H+ [cytosol] + Phosphate [cytosol]
   Genes: zntA

34. Cadmium (+2) transport in via permease (no H+)
   Cadmium [periplasm] => Cadmium [cytosol]
   Genes: zupT

35. Cadmium (Cd+2) transport out via proton antiport (periplasm)
   Cadmium [cytosol] + H+ [periplasm] => Cadmium [periplasm] + H+ [cytosol]
   Genes: zitB or fieF

36. Cobalt (Co+2) ABC transporter (periplasm)
   ATP C10H12N5O13P3 [cytosol] + Co2+ [cytosol] + H2O [cytosol] => ADP C10H12N5O10P2 [cytosol] + Co2+ [periplasm] + H+ [cytosol] + Phosphate [cytosol]
   Genes: zntA

37. Cobalt transport in via permease (no H+)
   Co2+ [periplasm] => Co2+ [cytosol]
   Genes: zupT or corA

38. Cobalt (Co+2) transport out via proton antiport (periplasm)
   Co2+ [cytosol] + H+ [periplasm] => Co2+ [periplasm] + H+ [cytosol]
   Genes: zitB or fieF

39. Copper (Cu+2) ABC transporter (periplasm), EC 3.6.3, 3.6.3.4
   ATP C10H12N5O13P3 [cytosol] + Copper [cytosol] + H2O [cytosol] => ADP C10H12N5O10P2 [cytosol] + Copper [periplasm] + H+ [cytosol] + Phosphate [cytosol]
   Genes: zntA

40. Copper transport in via permease (no H+)
   Copper [periplasm] => Copper [cytosol]
   Genes: zupT

41. Potassium ABC transporter (periplasm), EC 3.6.3.10, 3.6.3.12
   ATP C10H12N5O13P3 [cytosol] + H2O [cytosol] + Potassium [periplasm] => ADP C10H12N5O10P2 [cytosol] + H+ [cytosol] + Potassium [cytosol] + Phosphate [cytosol]
   Genes: (kdpC and kdpB and kdpA) or (kdpC and kdpB and kdpA and kdpF)

42. Potassium transport out via proton antiport (periplasm)
   H+ [periplasm] + Potassium [cytosol] => H+ [cytosol] + Potassium [periplasm]
   Genes: kefC or mdfA or chaA or kefB

43. Potassium transport in via proton symport (periplasm)
   H+ [periplasm] + Potassium [periplasm] => H+ [cytosol] + Potassium [cytosol]
   Genes: kch or kup or (sapD and trkG and trkA) or (sapD and trkA and trkH)

44. Manganese (Mn+2) transport out via proton antiport (periplasm)
   H+ [periplasm] + Manganese [cytosol] => H+ [cytosol] + Manganese [periplasm]
   Genes: zitB or fieF

45. Manganese transport in via permease (no H+)
   Manganese [periplasm] => Manganese [cytosol]
   Genes: zupT

46. Nickle (Ni+2) ABC transporter (periplasm), EC 3.6.3.24
   ATP C10H12N5O13P3 [cytosol] + H2O [cytosol] + Nickel [cytosol] => ADP C10H12N5O10P2 [cytosol] + H+ [cytosol] + Nickel [periplasm] + Phosphate [cytosol]
   Genes: zntA

47. Nickel (+2) transport in via permease (no H+)
   Nickel [periplasm] => Nickel [cytosol]
   Genes: corA

48. Nickle (Ni+2) transport out via proton antiport (periplasm)
   H+ [periplasm] + Nickel [cytosol] => H+ [cytosol] + Nickel [periplasm]
   Genes: zitB or fieF

49. Nickel transport via ABC system (uptake, periplasm), EC 3.6.3.24
   ATP C10H12N5O13P3 [cytosol] + H2O [cytosol] + Nickel [periplasm] => ADP C10H12N5O10P2 [cytosol] + H+ [cytosol] + Nickel [cytosol] + Phosphate [cytosol]
   Genes: mgtA or (nikA and nikB and nikC and nikD and nikE)

50. Nitrite transport in via proton symport, reversible (periplasm)
   H+ [periplasm] + Nitrite [periplasm] <=> H+ [cytosol] + Nitrite [cytosol]
   Genes: narK or nirC

51. Nitrate transport in via nitrite antiport (periplasm)
   Nitrite [cytosol] + Nitrate [periplasm] => Nitrite [periplasm] + Nitrate [cytosol]
   Genes: narK or narU

52. Zinc (Zn+2) ABC transporter, efflux (periplasm), EC 3.6.3.5
   ATP C10H12N5O13P3 [cytosol] + H2O [cytosol] + Zinc [cytosol] => ADP C10H12N5O10P2 [cytosol] + H+ [cytosol] + Phosphate [cytosol] + Zinc [periplasm]
   Genes: zntA

53. Zinc transport in via permease (no H+)
   Zinc [periplasm] => Zinc [cytosol]
   Genes: zupT

54. Zinc (Zn+2) transport out via proton antiport (periplasm)
   H+ [periplasm] + Zinc [cytosol] => H+ [cytosol] + Zinc [periplasm]
   Genes: zitB or fieF

Genes: yrbG, zntA, zitB, fieF, zupT, clcA, clcB, corA, copA, fes, ssuD, feoB, mntH, fecE, fecD, fecC, fecB, fepC, fepG, fepD, fepB, fhuC, fhuD, fhuB, tolC, fhuF, kdpC, kdpB, kdpA, kdpF, kch, kup, sapD, trkG, trkA, trkH, kefC, mdfA, chaA, kefB, modA, modB, modC, cysA, cysW, cysU, cysP, sbp, amtB, mgtA, nikA, nikB, nikC, nikD, nikE, narK, nirC, narU, nhaA, pitB, pitA, pstB, pstA, pstC, pstS, dauA